Phenylalanine, tyrosine and tryptophan biosynthesis in Serratia odorifera
Subsystem of 618.3 (emmamglass/ProbioticsAndWomensHealth), a genome-scale metabolic model of Serratia odorifera. It holds 21 reactions and 51 genes.
The model file names no subsystems; reactions are grouped by the subsystem or pathway that their identifiers have in BiGG, VMH, KEGG or MetaCyc, so a group may be only a fragment of its pathway.
Identifiers like sof:NCTC11214_02225 are KEGG genes, often of other species, which seem to stand in for this genome's matching genes.

- Oxaloacetate + Pretyrosine ⇌ Prephenate + L-Aspartate in the cytosol. L-arogenate:2-oxoglutarate aminotransferase (EC 2.6.1.57, 2.6.1.78), encoded by sof:NCTC11214_02225.
- H+ + Prephenate → H2O + CO2 + Phenylpyruvate in the cytosol. Prephenate Dehydratase (EC 4.2.1.51, 4.2.1.91), encoded by brs:S23_35510 or pva:Pvag_2641 or fva:FV113G1_16900 or bbet:F8237_32535 or bbro:BAU06_04795 or kpa:KPNJ1_01361 or paeu:BN889_03860 or otr:OTERR_28150 or rhz:RHPLAN_60260 or vsa:VSAL_I1534 or lne:FZC33_18180 or sof:NCTC11214_02222 or psb:Psyr_1151 or sof:NCTC11214_00629 or vfi:VF_1270.
- NAD + Prephenate → NADH + CO2 + p-hydroxyphenylpyruvate in the cytosol. Prephenate Dehydrogenase (EC 1.3.1.12), encoded by sof:NCTC11214_00630.
- Pyrroloquinoline-quinone + Shikimate → PQQH2 + 3-Dehydroshikimate in the cytosol. Shikimate:Pyrroloquinoline-Quinone 3-Oxidoreductase (EC 1.1.5.8, 1.1.99.25), encoded by sof:NCTC11214_04404 or spe:Spro_2415 or srl:SOD_c22460.
- 5-Dehydroquinate ⇌ H2O + 3-Dehydroshikimate in the cytosol. 3-DEHYDROQUINATE-DEHYDRATASE-RXN (EC 4.2.1.10), encoded by sof:NCTC11214_02259 or puv:PUV_21100.
- NADP + Shikimate ⇌ NADPH + H+ + 3-Dehydroshikimate in the cytosol. Shikimate 5-Dehydrogenase (EC 1.1.1.25, 1.1.1.282), encoded by sof:NCTC11214_01244 or ptp:RCA23_c30470 or serm:CLM71_21760 or puv:PUV_21100.
- Quinate + Pyrroloquinoline-quinone → 5-Dehydroquinate + PQQH2 in the cytosol. Quinate:Pyrroloquinoline-Quinone 3-Oxidoreductase (EC 1.1.5.8, 1.1.99.25), encoded by sof:NCTC11214_04404 or spe:Spro_2415 or srl:SOD_c22460.
- H+ + Pretyrosine → H2O + CO2 + L-Phenylalanine in the cytosol. L-Arogenate hydro-lyase (decarboxylating) (EC 4.2.1.51, 4.2.1.91), encoded by brs:S23_35510 or pva:Pvag_2641 or fva:FV113G1_16900 or bbet:F8237_32535 or bbro:BAU06_04795 or kpa:KPNJ1_01361 or paeu:BN889_03860 or otr:OTERR_28150 or rhz:RHPLAN_60260 or vsa:VSAL_I1534 or lne:FZC33_18180 or sof:NCTC11214_02222 or psb:Psyr_1151 or sof:NCTC11214_00629 or vfi:VF_1270.
- ATP + Shikimate ⇌ 3-phosphoshikimate + ADP + H+ in the cytosol. ATP:shikimate 3-phosphotransferase (EC 2.7.1.71), encoded by smw:SMWW4_v1c09740 or sfj:SAMEA4384070_1055 or yen:YE3975.
- Phosphoenolpyruvate + 3-phosphoshikimate → Phosphate + 5-O--1-Carboxyvinyl-3-phosphoshikimate in the cytosol. 3-Phosphoshikimate 1-Carboxyvinyltransferase (EC 2.5.1.19), encoded by sof:NCTC11214_05122.
- 5-O--1-Carboxyvinyl-3-phosphoshikimate → Phosphate + Chorismate in the cytosol. Chorismate Synthase (EC 4.2.3.5), encoded by smaf:D781_3161 or brv:CFK39_00005 or clap:NCTC11466_01257.
- L-Glutamine + Chorismate → Pyruvate + L-Glutamate + H+ + Anthranilate in the cytosol. ANS (EC 4.1.3.27), encoded by smac:SMDB11_1933 or sof:NCTC11214_04209.
- Anthranilate + PRPP → N-5-phosphoribosyl-anthranilate + PPi + H+ in the cytosol. ANPRT (EC 2.4.2.18), encoded by daa:AKL17_1428 or sof:NCTC11214_04208 or reh:H16_A0356.
- N-5-phosphoribosyl-anthranilate ⇌ 1-(2-carboxyphenylamino)-1-deoxyribulose 5-phosphate in the cytosol. Pra Isomerase (EC 5.3.1.24), encoded by sry:M621_13740.
- 1-(2-carboxyphenylamino)-1-deoxyribulose 5-phosphate + H+ → H2O + CO2 + Indoleglycerol phosphate in the cytosol. 1-(2-Carboxyphenylamino)-1-deoxy-D-ribulose-5-phosphate (EC 4.1.1.48), encoded by sry:M621_13740.
- Indoleglycerol phosphate ⇌ indol + Glyceraldehyde3-phosphate in the cytosol. (1S,2R)-1-C-(Indol-3-Yl)Glycerol 3-Phosphate D-Glyceraldehyde-3-Phosphate-Lyase (EC 4.1.2.8, 4.2.1.20), encoded by sof:NCTC11214_01007 or sof:NCTC11214_04205 or smaf:D781_2422 or cfar:CI104_09840.
- L-Serine + indol → L-Tryptophan + H2O in the cytosol. L-Serine hydro-lyase (adding indoleglycerol-phosphate) (EC 4.2.1.122, 4.2.1.20), encoded by sof:NCTC11214_01007 or sof:NCTC11214_04205 or smaf:D781_2422 or cfar:CI104_09840.
- NH3 + Chorismate → H2O + Pyruvate + H+ + Anthranilate in the cytosol. Chorismate Pyruvate-Lyase (Amino-Accepting; Anthranilate-Forming) (EC 4.1.3.27), encoded by smac:SMDB11_1933 or sof:NCTC11214_04209.
- Chorismate → Prephenate in the cytosol. Chorismate Mutase (EC 5.4.99.5), encoded by sof:NCTC11214_00630 or kpa:KPNJ1_01361 or sof:NCTC11214_04751 or ppt:PPS_4894 or sof:NCTC11214_00629.
- H2O + Phosphoenolpyruvate + D-Erythrose4-phosphate → DAHP + Phosphate in the cytosol. Dahpsyn-Rxn.N (EC 2.5.1.54, 4.1.2.15), encoded by sof:NCTC11214_05615 or sof:NCTC11214_04661 or kim:G3T16_16335 or sfw:WN53_15895 or sof:NCTC11214_00631 or paeu:BN889_07171.
- DAHP → Phosphate + 5-Dehydroquinate in the cytosol. 3-Dehydroquinate-Synthase-Rxn.D (EC 4.2.3.4), encoded by sof:NCTC11214_01352.

Genes: daa:AKL17_1428, sof:NCTC11214_04208, reh:H16_A0356, smac:SMDB11_1933, sof:NCTC11214_04209, sof:NCTC11214_02225, sof:NCTC11214_04404, spe:Spro_2415, srl:SOD_c22460, smaf:D781_3161, brv:CFK39_00005, clap:NCTC11466_01257, brs:S23_35510, pva:Pvag_2641, fva:FV113G1_16900, bbet:F8237_32535, bbro:BAU06_04795, kpa:KPNJ1_01361, paeu:BN889_03860, otr:OTERR_28150, rhz:RHPLAN_60260, vsa:VSAL_I1534, lne:FZC33_18180, sof:NCTC11214_02222, psb:Psyr_1151, sof:NCTC11214_00629, vfi:VF_1270, sof:NCTC11214_00630, sof:NCTC11214_04751, ppt:PPS_4894, sof:NCTC11214_01007, sof:NCTC11214_04205, smaf:D781_2422, cfar:CI104_09840, smw:SMWW4_v1c09740, sfj:SAMEA4384070_1055, yen:YE3975, sof:NCTC11214_05615, sof:NCTC11214_04661, kim:G3T16_16335, sfw:WN53_15895, sof:NCTC11214_00631, paeu:BN889_07171, sof:NCTC11214_02259, puv:PUV_21100, sof:NCTC11214_01244, ptp:RCA23_c30470, serm:CLM71_21760, sof:NCTC11214_05122, sof:NCTC11214_01352, sry:M621_13740